N10-formyl-tetrahydrofolate biosynthesis in an organism or community that the file does not name
Subsystem of GCF_000203855.3_ASM20385v3_genomic (zimmmermann-kogadeeva-group/GEMsembler), a genome-scale metabolic model of an organism or community that the file does not name. It holds 13 reactions and 6 genes.

- NADP + 5-10-Methylenetetrahydrofolate ⇌ NADPH + 5-10-Methenyltetrahydrofolate in the cytosol. 5,10-methylenetetrahydrofolate:NADP+ oxidoreductase (EC 1.5.1.5), encoded by NC_004567.2_1454575_1455420.
- H2O + 5-10-Methenyltetrahydrofolate ⇌ H+ + 10-Formyltetrahydrofolate in the cytosol. 5,10-Methenyltetrahydrofolate 5-hydrolase(decyclizing) (EC 3.5.4.9), encoded by NC_004567.2_1454575_1455420.
- 5-10-Methylenetetrahydrofolate + dUMP → Dihydrofolate + dTMP in the cytosol. 5,10-Methylenetetrahydrofolate:dUMP C-methyltransferase (EC 2.1.1.45), encoded by NC_004567.2_1690311_1689379.
- 5-10-Methylenetetrahydrofolate + dUMP + FMNH2 ⇌ H+ + FMN + Tetrahydrofolate + dTMP in the cytosol. TMDSf (EC 2.1.1.45), encoded by NC_004567.2_1690311_1689379.
- NAD + Tetrahydrofolate ⇌ H+ + NADH + Dihydrofolate in the cytosol. 5,6,7,8-Tetrahydrofolate:NAD+ oxidoreductase (EC 1.5.1.3, 1.5.1.4), encoded by NC_004567.2_2258804_2256951 and NC_004567.2_1690158_1688938.
- NADP + Tetrahydrofolate ⇌ H+ + NADPH + Dihydrofolate in the cytosol. 5,6,7,8-Tetrahydrofolate:NADP+ oxidoreductase (EC 1.5.1.3, 1.5.1.4), encoded by NC_004567.2_2258804_2256951 and NC_004567.2_1690158_1688938.
- NAD + Dihydrofolate ⇌ H+ + NADH + Folate in the cytosol. Dihydrofolate:NAD+ oxidoreductase (EC 1.5.1.3, 1.5.1.4), encoded by NC_004567.2_2258804_2256951 and NC_004567.2_1690158_1688938.
- H+ + NADPH + Folate → NADP + Dihydrofolate in the cytosol. Dihydrofolate:NADP+ oxidoreductase (EC 1.5.1.3, 1.5.1.4), encoded by NC_004567.2_2258804_2256951 and NC_004567.2_1690158_1688938.
- 2 H+ + 2 NADPH + Folate → 2 NADP + Tetrahydrofolate in the cytosol. 5,6,7,8-tetrahydrofolate:NADP+ oxidoreductase (EC 1.5.1.3, 1.5.1.4), encoded by NC_004567.2_2258804_2256951 and NC_004567.2_1690158_1688938.
- H2O + Glycine + 5-10-Methylenetetrahydrofolate ⇌ L-Serine + Tetrahydrofolate in the cytosol. 5,10-Methylenetetrahydrofolate:glycine hydroxymethyltransferase (EC 2.1.2.1), encoded by NC_004567.2_2145378_2144152.
- L-Serine + H4MPT → H2O + Glycine + 5,10-Methylenetetrahydromethanopterin in the cytosol. 5,10-methylenetetrahydromethanopterin:glycine hydroxymethyltransferase (EC 2.1.2.1), encoded by NC_004567.2_2145378_2144152. Closed in the default model.
- 2 H+ + 2 NADH + Folate → 2 NAD + Tetrahydrofolate in the cytosol. 5,6,7,8-Tetrahydrofolate:NAD+ oxidoreductase (EC 1.5.1.3, 1.5.1.4), encoded by NC_004567.2_2258804_2256951 and NC_004567.2_1690158_1688938.
- 5-Methyltetrahydropteroyltri-L-glutamate + Selenohomocysteine ⇌ Tetrahydropteroyltri-L-glutamate + Selenomethionine in the cytosol. 5-methyltetrahydropteroyltri-L-glutamate:L-selenohomocysteine Se-methyltransferase (EC 2.1.1.14), encoded by NC_004567.2_1260049_1257788.